One subsystem of KBase model GCF_000960975.1, a genome-scale metabolic model of Martelella endophytica: 9 reactions and 33 genes.
The model file names no subsystems; reactions are grouped by the subsystem or pathway that their identifiers have in BiGG, VMH, KEGG or MetaCyc, so a group may be only a fragment of its pathway.

reaction | equation | compartment | EC | gene rule | PMID
Cadmium-translocating P-type ATPase | H2O [cytosol] + ATP [cytosol] + Cd2+ [cytosol] => ADP [cytosol] + Phosphate [cytosol] + H+ [cytosol] + Cd2+ [extracellular space] | several | 3.6.3.3, 3.6.3.46, 3.A.3.-.- | TM49_RS07785 and TM49_RS20580 and TM49_RS21510 | -
iron (II) transport via ABC system | H2O [cytosol] + ATP [cytosol] + Fe2+ [extracellular space] => ADP [cytosol] + Phosphate [cytosol] + H+ [cytosol] + Fe2+ [cytosol] | several | - | TM49_RS08975 | -
phosphate-transporting ATPase | H2O [cytosol] + ATP [cytosol] + Phosphate [extracellular space] <=> ADP [cytosol] + 2 Phosphate [cytosol] + H+ [cytosol] | several | 3.6.3.27, 3.A.1.7.-, 7.3.2.1 | TM49_RS05925 and TM49_RS14785 and TM49_RS05910 and TM49_RS05915 and TM49_RS14800 and TM49_RS14795 and TM49_RS05920 and TM49_RS14790 | -
zinc transport via ABC system | H2O [cytosol] + ATP [cytosol] + Zn2+ [extracellular space] => ADP [cytosol] + Phosphate [cytosol] + Zn2+ [cytosol] + H+ [cytosol] | several | 3.A.1.15.-, 7.2.2.s | TM49_RS13275 and TM49_RS04260 and TM49_RS04265 and TM49_RS13285 and TM49_RS04270 and TM49_RS13280 | -
K(+)-importing ATPase | H2O [cytosol] + ATP [cytosol] + K+ [extracellular space] => ADP [cytosol] + Phosphate [cytosol] + H+ [cytosol] + K+ [cytosol] | several | 3.6.3.10, 3.6.3.12, 7.2.2.d | (TM49_RS16155 and TM49_RS04440) or (TM49_RS04445 and TM49_RS16150) or (TM49_RS16160 and TM49_RS04450) | -
sulfate-transporting ATPase | H2O [cytosol] + ATP [cytosol] + Sulfate [extracellular space] => ADP [cytosol] + Phosphate [cytosol] + Sulfate [cytosol] + H+ [cytosol] | several | 3.6.3.25 | TM49_RS00900 and TM49_RS00885 and TM49_RS06230 and TM49_RS00890 and TM49_RS06225 and TM49_RS06240 and TM49_RS06235 and TM49_RS00895 and TM49_RS19115 | -
ATP phosphohydrolase (ferric-ion-transporting) | H2O [cytosol] + ATP [cytosol] + fe3 [extracellular space] => ADP [cytosol] + Phosphate [cytosol] + H+ [cytosol] + fe3 [cytosol] | several | 3.6.3.30, 7.2.2.e | - | -
Mercury (Hg+2) ABC transporter | H2O [cytosol] + ATP [cytosol] + Hg2+ [cytosol] => ADP [cytosol] + Phosphate [cytosol] + H+ [cytosol] + Hg2+ [extracellular space] | several | - | TM49_RS07785 and TM49_RS20580 and TM49_RS21510 | -
thiosulfate transport via ABC system | H2O [cytosol] + ATP [cytosol] + H2S2O3 [extracellular space] => ADP [cytosol] + Phosphate [cytosol] + H+ [cytosol] + H2S2O3 [cytosol] | several | 3.6.3.25, 7.3.2.d | (TM49_RS06225 and TM49_RS00885) or (TM49_RS00900 and TM49_RS06240 and TM49_RS19115) | -

Genes: TM49_RS07785, TM49_RS20580, TM49_RS21510, TM49_RS08975, TM49_RS05925, TM49_RS14785, TM49_RS05910, TM49_RS05915, TM49_RS14800, TM49_RS14795, TM49_RS05920, TM49_RS14790, TM49_RS13275, TM49_RS04260, TM49_RS04265, TM49_RS13285, TM49_RS04270, TM49_RS13280, TM49_RS16155, TM49_RS04440, TM49_RS04445, TM49_RS16150, TM49_RS16160, TM49_RS04450, TM49_RS00900, TM49_RS00885, TM49_RS06230, TM49_RS00890, TM49_RS06225, TM49_RS06240, TM49_RS06235, TM49_RS00895, TM49_RS19115

Subsystem: Inorganic Ion Transport and Metabolism